One subsystem of 1196181.4 (emmamglass/PATHGENN), a genome-scale metabolic model of Listeria monocytogenes serotype 1/2a str. 04-5457: 7 reactions and 11 genes.
The model file names no subsystems; reactions are grouped by the subsystem or pathway that their identifiers have in BiGG, VMH, KEGG or MetaCyc, so a group may be only a fragment of its pathway.
Gene identifiers with a prefix, such as oai:OLEAN_C09750, appear to be sequence matches in KEGG and can belong to other species.

- S-Formylglutathione + H2O <=> GSH + Formate + H+ in the cytosol. S-FORMYLGLUTATHIONE-HYDROLASE-RXN (EC 3.1.2.12), encoded by oai:OLEAN_C09750.
- Glycerone-phosphate + Glyceraldehyde3-phosphate <=> D-fructose-1,6-bisphosphate in the cytosol. Fructose-Bisphosphate Aldolase, Putative (EC 4.1.2.13), encoded by lmo:lmo2134 or lmn:LM5578_0394 or lmo:lmo2133.
- ATP + D-fructose-6-phosphate <=> D-fructose-1,6-bisphosphate + ADP + H+ in the cytosol. Phosphofructokinase (EC 2.7.1.11), encoded by lmo:lmo1571.
- H2O + D-fructose-1,6-bisphosphate <=> Phosphate + D-fructose-6-phosphate in the cytosol. Fructose-1,6-Bisphosphatase, Putative / D-Fructose-1,6-Bisphosphate 1-Phosphohydrolase, Putative / Fbpase, Putative (EC 3.1.3.11), encoded by lmo:lmo0830.
- D-arabino-6-Phospho-hex-3-ulose <=> D-fructose-6-phosphate in the cytosol. D-Arabino-Hex-3-Ulose-6-Phosphate Isomerase (EC 5.3.1.27), encoded by jeo:JMA_08730 or ciu:G4D55_20120.
- 7,8-didemethyl-8-hydroxy-5-deazariboflavin + lactyl-(2)-diphospho-(5')-guanosine => 10-[(2S,3S,4R)-5-{[(1S)-1-carboxylatoethyl phosphonato]oxy}-2,3,4-trihydroxypentyl]-8-hydroxy- 2,4-dioxo-2H,3H,4H,10H-pyrimido[4,5-b]quinolin-3-ide + H+ + GMP in the cytosol. (2S)-Lactyl-2-Diphospho-5'-Guanosine:7,8-Didemethyl-8-Hydroxy-5-Deazariboflavin Lactylphosphotransferase (EC 2.7.8.28), encoded by mfv:Mfer_0319.
- H4MPT + L-Serine <=> 5,10-Methylenetetrahydromethanopterin + H2O + Glycine in the cytosol. 5,10-methylenetetrahydromethanopterin:glycine hydroxymethyltransferase (EC 2.1.2.-, 2.1.2.1), encoded by rgl:CS053_14505 or lmo:lmo2539.

Genes: lmo:lmo1571, oai:OLEAN_C09750, lmo:lmo2134, lmn:LM5578_0394, lmo:lmo2133, jeo:JMA_08730, ciu:G4D55_20120, mfv:Mfer_0319, lmo:lmo0830, rgl:CS053_14505, lmo:lmo2539

Subsystem: Methane metabolism